Primary bile acid biosynthesis in Caenorhabditis elegans
Subsystem of mergedModel (LewisLabUCSD/celegans_reconciliation), a genome-scale metabolic model of Caenorhabditis elegans. It holds 28 reactions and 34 genes.

1. Cholesterol,NADPH:oxygen oxidoreductase (RC01463)
   H+ + NADPH + O2 + Cholesterol -> H2O + NADP+ + 7 alpha-Hydroxycholesterol  (cytosol)
   Genes: TBD
   Note: GENE_LIST:
Equation: [c] : chsterol + h + nadph + o2 = h2o + nadp + xol7a

2. 3beta-hydroxy-Delta5-C27-steroid oxidoreductase (RC04262)
   NAD+ + 7 alpha-Hydroxycholesterol <-> H+ + NADH + 7alpha-Hydroxycholest-4-en-3-one  (cytosol)
   Genes: hsd-1 [WBGene00012394] or hsd-2 [WBGene00022498] or hsd-3 [WBGene00022616]
   Note: GENE_LIST: hsd-3; hsd-2; hsd-1
Equation: [c] : nad + xol7a = h + nadh + xol7aone

3. 7alpha-hydroxycholest-4-en-3-one 12alpha-hydroxylase (RC04826)
   H+ + NADPH + O2 + 7alpha-Hydroxycholest-4-en-3-one -> H2O + NADP+ + 7alpha,12alpha-Dihydroxycholest-4-en-3-one  (cytosol)
   Genes: TBD
   Note: GENE_LIST:
Equation: [c] : h + nadph + o2 + xol7aone = h2o + nadp + xoldiolone

4. 3-oxo-Delta4-steroid 5beta-reductase (RC04823)
   H+ + NADPH + 7alpha,12alpha-Dihydroxycholest-4-en-3-one -> NADP+ + 7alpha,12alpha-Dihydroxy-5beta-cholestan-3-one  (cytosol)
   Genes: Y39G8B.1 [WBGene00012722] or exc-15 [WBGene00020369] or C07D8.6 [WBGene00015565] or ZC443.1 [WBGene00013896] or Y39G8B.2 [WBGene00012723] or F53F1.3 [WBGene00009981] or F53F1.2 [WBGene00009980]
   Note: GENE_LIST: T08H10.1; ZC443.1; F53F1.2; F53F1.3; C07D8.6; Y39G8B.1; Y39G8B.2
Equation: [c] : h + nadph + xoldiolone = nadp + xoldioloneh

5. 3alpha-hydroxysteroid dehydrogenase (RC04824)
   H+ + NADH + 7alpha,12alpha-Dihydroxy-5beta-cholestan-3-one <-> NAD+ + 3alpha,7alpha,12alpha-Trihydroxy-5beta-cholestane  (cytosol)
   Genes: Y39G8B.1 [WBGene00012722] or exc-15 [WBGene00020369] or C07D8.6 [WBGene00015565] or ZC443.1 [WBGene00013896] or Y39G8B.2 [WBGene00012723] or F53F1.3 [WBGene00009981] or F53F1.2 [WBGene00009980]
   Note: GENE_LIST: T08H10.1; ZC443.1; F53F1.2; F53F1.3; C07D8.6; Y39G8B.1; Y39G8B.2
Equation: [c] : h + nadh + xoldioloneh = nad + xoltriol

6. 5beta-Cholestane-3alpha,7alpha,12alpha-triol,NADPH:oxygen oxidoreductase (26-hydroxylating) (RC04807)
   H+ + NADPH + O2 + 3alpha,7alpha,12alpha-Trihydroxy-5beta-cholestane -> H2O + NADP+ + 3alpha,7alpha,12alpha,26-Tetrahydroxy-5beta-cholestane  (cytosol)
   Genes: daf-9 [WBGene00000905]
   Note: GENE_LIST: daf-9
Equation: [c] : h + nadph + o2 + xoltriol = h2o + nadp + xoltetrol

7. cholestanetriol 26-monooxygenase (RC08759)
   NADP+ + 3alpha,7alpha,12alpha,26-Tetrahydroxy-5beta-cholestane <-> H+ + NADPH + 3alpha,7alpha,12alpha-Trihydroxy-5beta-cholestan-26-al  (cytosol)
   Genes: daf-9 [WBGene00000905]
   Note: GENE_LIST: daf-9
Equation: [c] : nadp + xoltetrol = h + nadph + thcholst

8. 3alpha,7alpha,12alpha-trihydroxy-5beta-cholestanoate,NADPH:oxygen oxidoreductase (26-hydroxylating) (RC08761)
   NADPH + O2 + 3alpha,7alpha,12alpha-Trihydroxy-5beta-cholestan-26-al -> H2O + NADP+ + 3alpha,7alpha,12alpha-Trihydroxy-5beta-cholestanoate  (cytosol)
   Genes: daf-9 [WBGene00000905]
   Note: GENE_LIST: daf-9
Equation: [c] : nadph + o2 + thcholst = h2o + nadp + thcholstoic

9. bile acid CoA ligase (RC08733)
   ATP + CoA + 3alpha,7alpha,12alpha-Trihydroxy-5beta-cholestanoate -> Diphosphate + AMP + 3alpha,7alpha,12alpha-Trihydroxy-5beta-cholestanoyl-CoA  (cytosol)
   Genes: acs-20 [WBGene00009218] or acs-22 [WBGene00017012]
   Note: GENE_LIST: acs-20; acs-22
Equation: [c] : atp + coa + thcholstoic = amp + cholcoar + ppi

10. alpha-methylacyl-CoA racemase (RC08734)
   3alpha,7alpha,12alpha-Trihydroxy-5beta-cholestanoyl-CoA <-> 3alpha,7alpha,12alpha-Trihydroxy-5beta-cholestanoyl-CoA(S)  (cytosol)
   Genes: C24A3.4 [WBGene00016034] or ZK892.4 [WBGene00014128]
   Note: GENE_LIST: C24A3.4; ZK892.4
Equation: [c] : cholcoar = cholcoas

11. Branched-chain acyl-CoA oxidase (RC08735)
   O2 + 3alpha,7alpha,12alpha-Trihydroxy-5beta-cholestanoyl-CoA(S) -> Hydrogen peroxide + 3alpha,7alpha,12alpha-Trihydroxy-5beta-cholest-24-enoyl-CoA  (cytosol)
   Genes: acox-1.1 [WBGene00008564] or acox-1.2 [WBGene00008565] or acox-1.3 [WBGene00008566] or acox-1.4 [WBGene00008567] or acox-1.6 [WBGene00010336] or acox-1.5 [WBGene00008167]
   Note: GENE_LIST: acox-1; F08A8.2; F08A8.3; F08A8.4; C48B4.1; F59F4.1
Equation: [c] : cholcoas + o2 = cholcoads + h2o2

12. D-bifunctional protein (RCC0050)
   H2O + NAD+ + 3alpha,7alpha,12alpha-Trihydroxy-5beta-cholest-24-enoyl-CoA <-> H+ + NADH + 3alpha,7alpha,12alpha-Trihydroxy-5beta-24-oxocholestanoyl-CoA  (cytosol)
   Genes: dhs-25 [WBGene00000988] or dhs-28 [WBGene00000991] or maoc-1 [WBGene00017123]
   Note: GENE_LIST: dhs-28; maoc-1; dhs-25
Equation: [c] : cholcoads + h2o + nad = cholcoaone + nadh + h

13. 3alpha,7alpha,12alpha-trihydroxy-5beta-cholanoyl-CoA:propanoyl-CoA C-acyltransferase (RC03719)
   CoA + 3alpha,7alpha,12alpha-Trihydroxy-5beta-24-oxocholestanoyl-CoA -> Propanoyl-CoA + Choloyl-CoA  (cytosol)
   Genes: daf-22 [WBGene00013284] or nlt-1 [WBGene00003773]
   Note: GENE_LIST: nlt-1; daf-22
Equation: [c] : cholcoaone + coa = cholcoa + ppcoa

14. Choloyl-CoA:glycine N-choloyltransferase (RC03718)
   Glycine + Choloyl-CoA -> CoA + glycocholate  (cytosol)
   Genes: C31H5.6 [WBGene00007857] or W03D8.8 [WBGene00020989] or T05E7.1 [WBGene00020258] or K05B2.4 [WBGene00019404]
   Note: GENE_LIST: C31H5.6; K05B2.4; T05E7.1; W03D8.8
Equation: [c] : cholcoa + gly = coa + gchola

15. Choloyl-CoA:taurine N-choloyltransferase (RC03720)
   Choloyl-CoA + Taurine -> CoA + taurocholic acid  (cytosol)
   Genes: C31H5.6 [WBGene00007857] or W03D8.8 [WBGene00020989] or T05E7.1 [WBGene00020258] or K05B2.4 [WBGene00019404]
   Note: GENE_LIST: C31H5.6; K05B2.4; T05E7.1; W03D8.8
Equation: [c] : cholcoa + taur = coa + tchola

16. choloyl-CoA hydrolase (RC07296)
   H2O + Choloyl-CoA -> H+ + CoA + Cholate  (cytosol)
   Genes: F25E2.3 [WBGene00017781]
   Note: GENE_LIST: F25E2.3
Equation: [c] : cholcoa + h2o = cholate + coa + h

17. Cholesterol 25-hydroxylase (RC07218)
   H+ + NADPH + O2 + Cholesterol -> H2O + NADP+ + 25-Hydroxycholesterol  (cytosol)
   Genes: F35C8.5 [WBGene00018036]
   Note: GENE_LIST: F35C8.5
Equation: [c] : chsterol + h + nadph + o2 = h2o + nadp + xol25oh

18. oxysterol 7alpha-hydroxylase (acting on 25-hydroxycholesterol) (RC07209)
   H+ + NADPH + O2 + 25-Hydroxycholesterol -> H2O + NADP+ + 7-alpha,25-Dihydroxycholesterol  (cytosol)
   Genes: TBD
   Note: GENE_LIST:
Equation: [c] : h + nadph + o2 + xol25oh = h2o + nadp + xoltri25

19. 3beta-hydroxy-Delta5-C27-steroid oxidoreductase (RC08723)
   NAD+ + 7-alpha,25-Dihydroxycholesterol <-> H+ + NADH + 7alpha,25-Dihydroxy-4-cholesten-3-one  (cytosol)
   Genes: hsd-1 [WBGene00012394] or hsd-2 [WBGene00022498] or hsd-3 [WBGene00022616]
   Note: GENE_LIST: hsd-3; hsd-2; hsd-1
Equation: [c] : xoltri25 + nad = xol25one + nadh + h

20. 7alpha,25-Dihydroxy-4-cholesten-3-one demand (DMN0078)
   7alpha,25-Dihydroxy-4-cholesten-3-one ->  (cytosol)
   Genes: NA
   Note: GENE_LIST:
Equation: xol25one[c] =

21. cholesterol 26-hydroxylase (RC08505)
   H+ + NADPH + O2 + Cholesterol -> H2O + NADP+ + 27-Hydroxycholesterol  (cytosol)
   Genes: daf-9 [WBGene00000905]
   Note: GENE_LIST: daf-9
Equation: [c] : chsterol + h + nadph + o2 = h2o + nadp + xol27oh

22. oxysterol 7alpha-hydroxylase (acting on 27-hydroxycholesterol) (RC07372)
   H+ + NADPH + O2 + 27-Hydroxycholesterol -> H2O + NADP+ + 7-alpha,27-Dihydroxycholesterol  (cytosol)
   Genes: TBD
   Note: GENE_LIST:
Equation: [c] : h + nadph + o2 + xol27oh = h2o + nadp + xoltri27

23. 3beta-hydroxy-Delta5-C27-steroid oxidoreductase (RC08724)
   NAD+ + 7-alpha,27-Dihydroxycholesterol <-> H+ + NADH + 7alpha,26-Dihydroxy-4-cholesten-3-one  (cytosol)
   Genes: hsd-1 [WBGene00012394] or hsd-2 [WBGene00022498] or hsd-3 [WBGene00022616]
   Note: GENE_LIST: hsd-3; hsd-2; hsd-1
Equation: [c] : nad + xoltri27 = h + nadh + xol27one

24. 7alpha,26-dihydroxy-4-cholesten-3-one,NADPH:oxygen oxidoreductase (26-hydroxylating) (RC08725)
   H+ + 2 NADPH + 2 O2 + 7alpha,26-Dihydroxy-4-cholesten-3-one -> 3 H2O + 2 NADP+ + 7alpha-Hydroxy-3-oxo-4-cholestenoate  (cytosol)
   Genes: daf-9 [WBGene00000905]
   Note: GENE_LIST: daf-9
Equation: [c] : xol27one + h + (2) nadph + (2) o2 = (3) h2o + (2) nadp + 7a3o4chlstnt

25. 5beta-Cholestane-3alpha,7alpha,12alpha-triol,NADPH:oxygen oxidoreductase (26-hydroxylating) (RM04807)
   H+ + NADPH + O2 + 3alpha,7alpha,12alpha-Trihydroxy-5beta-cholestane -> H2O + NADP+ + 3alpha,7alpha,12alpha,26-Tetrahydroxy-5beta-cholestane  (mitochondrion)
   Genes: daf-9 [WBGene00000905]
   Note: GENE_LIST: daf-9
Equation: [m] : h + nadph + o2 + xoltriol = h2o + nadp + xoltetrol

26. cholestanetriol 26-monooxygenase (RM08759)
   NADP+ + 3alpha,7alpha,12alpha,26-Tetrahydroxy-5beta-cholestane <-> H+ + NADPH + 3alpha,7alpha,12alpha-Trihydroxy-5beta-cholestan-26-al  (mitochondrion)
   Genes: daf-9 [WBGene00000905]
   Note: GENE_LIST: daf-9
Equation: [m] : nadp + xoltetrol = h + nadph + thcholst

27. 3alpha,7alpha,12alpha-trihydroxy-5beta-cholestanoate,NADPH:oxygen oxidoreductase (26-hydroxylating) (RM08761)
   NADPH + O2 + 3alpha,7alpha,12alpha-Trihydroxy-5beta-cholestan-26-al -> H2O + NADP+ + 3alpha,7alpha,12alpha-Trihydroxy-5beta-cholestanoate  (mitochondrion)
   Genes: daf-9 [WBGene00000905]
   Note: GENE_LIST: daf-9
Equation: [m] : nadph + o2 + thcholst = h2o + nadp + thcholstoic

28. cholesterol 26-hydroxylase (RM08505)
   H+ + NADPH + O2 + Cholesterol -> H2O + NADP+ + 27-Hydroxycholesterol  (mitochondrion)
   Genes: daf-9 [WBGene00000905]
   Note: GENE_LIST: daf-9
Equation: [m] : chsterol + h + nadph + o2 = h2o + nadp + xol27oh